A KEGG organism pathway
Organism: Gigantopelta aegis (peltospirid snail) (Eukaryotes > Animals > other Protostomes > Mollusks)
Derived from the reference map by orthology, which does not show that the pathway is active here.

## Reaction sequence 1
Step 1: D-Fructose 6-phosphate => D-Glucosamine 6-phosphate. L-Glutamine + D-Fructose 6-phosphate <=> L-Glutamate + D-Glucosamine 6-phosphate (R00768, EC 2.6.1.16). Catalysed by glutamine---fructose-6-phosphate transaminase (isomerizing): 121378858.
Step 2: D-Glucosamine 6-phosphate => N-Acetyl-D-glucosamine 6-phosphate. Acetyl-CoA + D-Glucosamine 6-phosphate <=> CoA + N-Acetyl-D-glucosamine 6-phosphate (R02058, EC 2.3.1.4). Catalysed by glucosamine-phosphate N-acetyltransferase: 121371437.
Step 3: N-Acetyl-D-glucosamine 6-phosphate <=> N-Acetyl-alpha-D-glucosamine 1-phosphate (R08193, EC 5.4.2.3). Catalysed by phosphoacetylglucosamine mutase: 121383407.
Step 4: N-Acetyl-alpha-D-glucosamine 1-phosphate => UDP-N-acetyl-alpha-D-glucosamine. UTP + N-Acetyl-alpha-D-glucosamine 1-phosphate <=> Diphosphate + UDP-N-acetyl-alpha-D-glucosamine (R00416, EC 2.7.7.23). Catalysed by UDP-N-acetylglucosamine/UDP-N-acetylgalactosamine diphosphorylase: 121380743.

## Reaction sequence 2
Step 1: alpha-D-Glucose => alpha-D-Glucose 6-phosphate. ATP + alpha-D-Glucose <=> ADP + alpha-D-Glucose 6-phosphate (R01786, EC 2.7.1.1). Catalysed by hexokinase: 121384546, 121384547.
Step 2: alpha-D-Glucose 6-phosphate => D-Glucose 1-phosphate. D-Glucose 1-phosphate <=> alpha-D-Glucose 6-phosphate (R00959, EC 5.4.2.2). Catalysed by phosphoglucomutase: 121375851; phosphoglucomutase / phosphopentomutase: 121376392.
Step 3: D-Glucose 1-phosphate => UDP-glucose. UTP + D-Glucose 1-phosphate <=> Diphosphate + UDP-glucose (R00289, EC 2.7.7.9). Catalysed by UTP--glucose-1-phosphate uridylyltransferase: 121370897.

## Reaction sequence 3
Step 1: D-Mannose => D-Mannose 6-phosphate. ATP + D-Mannose <=> ADP + D-Mannose 6-phosphate (R01326, EC 2.7.1.1). Catalysed by hexokinase: 121384546, 121384547.
Step 2: D-Mannose 6-phosphate <=> D-Mannose 1-phosphate (R01818, EC 5.4.2.8). Catalysed by phosphomannomutase: 121392729.
Step 3: D-Mannose 1-phosphate => GDP-mannose. GTP + D-Mannose 1-phosphate <=> Diphosphate + GDP-mannose (R00885, EC 2.7.7.13). Catalysed by mannose-1-phosphate guanylyltransferase: 121369368, 121387454.

## Reaction sequence 4
Step 1: alpha-D-Galactose => alpha-D-Galactose 1-phosphate. ATP + alpha-D-Galactose <=> ADP + alpha-D-Galactose 1-phosphate (R01092, EC 2.7.1.6). Catalysed by galactokinase: 121390707.
Step 2: alpha-D-Galactose 1-phosphate => UDP-alpha-D-galactose. UDP-glucose + alpha-D-Galactose 1-phosphate <=> D-Glucose 1-phosphate + UDP-alpha-D-galactose (R00955, EC 2.7.7.12). Catalysed by UDPglucose--hexose-1-phosphate uridylyltransferase: 121377433.

## Reaction sequence 5
Step 1: GDP-mannose => GDP-4-dehydro-6-deoxy-D-mannose. GDP-mannose <=> GDP-4-dehydro-6-deoxy-D-mannose + H2O (R00888, EC 4.2.1.47). Catalysed by GDPmannose 4,6-dehydratase: 121388592, 121391905.
Step 2: GDP-4-dehydro-6-deoxy-D-mannose => GDP-L-fucose. GDP-L-fucose + NADP+ <=> GDP-4-dehydro-6-deoxy-D-mannose + NADPH + H+ (R05692, EC 1.1.1.271). Catalysed by GDP-L-fucose synthase: 121370670.

## Reaction sequence 6
Step 1: UDP-glucose <=> UDP-alpha-D-galactose (R00291, EC 5.1.3.2). Catalysed by UDP-glucose 4-epimerase: 121376291, 121376388.
Step 2: UDP-alpha-D-galactose <=> UDP-alpha-D-galactofuranose (R00505, EC 5.4.99.9). Catalysed by UDP-galactopyranose mutase: 121373694.

## Reaction sequence 7
Step 1: L-Fucose => L-Fucose 1-phosphate. ATP + L-Fucose <=> ADP + L-Fucose 1-phosphate (R03161, EC 2.7.1.52). Catalysed by fucokinase: 121388594.
Step 2: L-Fucose 1-phosphate => GDP-L-fucose. GTP + L-Fucose 1-phosphate <=> Diphosphate + GDP-L-fucose (R01951, EC 2.7.7.30). Catalysed by fucose-1-phosphate guanylyltransferase: 121375963.

## Reaction sequence 8 (genes listed for only part of it)
Step 1: UDP-glucose => UDP-glucuronate. UDP-glucose + H2O + 2 NAD+ <=> UDP-glucuronate + 2 NADH + 2 H+ (R00286, EC 1.1.1.22). Catalysed by UDPglucose 6-dehydrogenase: 121376218.
Step 2: UDP-glucuronate => UDP-D-xylose. UDP-glucuronate <=> UDP-D-xylose + CO2 (R01384, EC 4.1.1.35). Catalysed by UDP-glucuronate decarboxylase: 121392528.
Step 3: UDP-D-xylose <=> UDP-L-arabinose. Reaction R01473. No gene is listed for this step.

## Further reactions
- D-Fructose 6-phosphate <=> D-Mannose 6-phosphate. D-Mannose 6-phosphate <=> D-Fructose 6-phosphate (R00772, EC 5.3.1.8). Catalysed by mannose-6-phosphate isomerase: 121370980.
- N-Acetyl-alpha-D-galactosamine 1-phosphate => UDP-N-acetyl-D-galactosamine. UTP + N-Acetyl-alpha-D-galactosamine 1-phosphate <=> Diphosphate + UDP-N-acetyl-D-galactosamine (R10183, EC 2.7.7.83). Catalysed by UDP-N-acetylglucosamine/UDP-N-acetylgalactosamine diphosphorylase: 121380743.
- myo-Inositol => D-Glucuronate. myo-Inositol + Oxygen <=> D-Glucuronate + H2O (R01184, EC 1.13.99.1). Catalysed by inositol oxygenase: 121387777, 121392161.
- N-Acetyl-D-glucosamine => N-Acetyl-D-glucosamine 6-phosphate. ATP + N-Acetyl-D-glucosamine <=> ADP + N-Acetyl-D-glucosamine 6-phosphate (R01201, EC 2.7.1.59). Catalysed by N-acetylglucosamine kinase: 121383731.
- alpha-D-Glucose 6-phosphate <=> D-Fructose 6-phosphate (R13199, EC 5.3.1.9). Catalysed by glucose-6-phosphate isomerase: 121377946, 121388953.
- UDP-L-arabinose <=> UDP-L-arabinofuranose (R09009, EC 5.4.99.9). Catalysed by UDP-galactopyranose mutase: 121373694.
- D-Fructose => D-Fructose 6-phosphate. ATP + D-Fructose <=> ADP + D-Fructose 6-phosphate (R00760, EC 2.7.1.1). Catalysed by hexokinase: 121384546, 121384547.
- D-Glucosamine => D-Glucosamine 6-phosphate. ATP + D-Glucosamine <=> ADP + D-Glucosamine 6-phosphate (R01961, EC 2.7.1.1). Catalysed by hexokinase: 121384546, 121384547.
- N-Acetyl-D-galactosamine => N-Acetyl-alpha-D-galactosamine 1-phosphate. N-Acetyl-D-galactosamine + ATP <=> N-Acetyl-alpha-D-galactosamine 1-phosphate + ADP (R08967, EC 2.7.1.157). Catalysed by N-acetylgalactosamine kinase: 121376914.

This pathway is Biosynthesis of nucleotide sugars - Gigantopelta aegis (peltospirid snail).
KEGG pathway gae01250
Class: Pathway map

## Modules complete in this genome
- UDP-Glc biosynthesis, Glc => UDP-Glc (M00549)
- UDP-Gal biosynthesis, Gal => UDP-Gal (M00554)
- UDP-GlcNAc biosynthesis, eukaryotes, Fru-6P => UDP-GlcNAc (M00892)
- GDP-L-Fuc biosynthesis, GDP-Man => GDP-L-Fuc (M01016)
- UDP-Galf biosynthesis, UDP-Glc => UDP-Galf (M01004)
- UDP-GlcNAc biosynthesis, GlcNAc => UDP-GlcNAc (M01003)
- GDP-Man biosynthesis, Man => GDP-Man (M01015)
- GDP-L-Fuc biosynthesis, L-Fuc => GDP-L-Fuc (M01001)
- GDP-Man biosynthesis, Fru-6P => GDP-Man (M01000)
